One subsystem of EMBL GEMs Faecalitalea cylindroides T2 87, a genome-scale metabolic model of Faecalitalea cylindroides T2 87: 16 reactions and 16 genes.
The model file names no subsystems; reactions are grouped by the subsystem or pathway that their identifiers have in BiGG, VMH, KEGG or MetaCyc, so a group may be only a fragment of its pathway.

- Ethanol + NADP+ <=> Acetaldehyde + H+ + NADPH in the cytosol. Alcohol dehydrogenase (ethanol, NADP) (EC 1.1.1.1, 1.1.1.184, 1.1.1.2), encoded by WP_015535725.1.
- D-Glycerate 2-phosphate <=> H2O + Phosphoenolpyruvate in the cytosol. Enolase (EC 4.2.1.11), no gene assigned.
- L-Lactate + NAD+ <=> H+ + NADH + Pyruvate in the cytosol. L-lactate dehydrogenase (EC 1.1.1.27), encoded by WP_044932457.1.
- D-Glycerate 2-phosphate <=> 3-Phospho-D-glycerate in the cytosol. Phosphoglycerate mutase (EC 5.4.2.12), encoded by WP_015535765.1 or WP_015536196.1.
- 3-Phospho-D-glycerate + ATP <=> 3-Phospho-D-glyceroyl phosphate + ADP in the cytosol. Phosphoglycerate kinase (EC 2.7.2.3), encoded by PND65_RS00105.
- Glyceraldehyde 3-phosphate + NAD+ + Phosphate <=> 3-Phospho-D-glyceroyl phosphate + H+ + NADH in the cytosol. Glyceraldehyde-3-phosphate dehydrogenase (EC 1.2.1.59), no gene assigned.
- D-Fructose 6-phosphate <=> Dihydroxyacetone + Glyceraldehyde 3-phosphate in the cytosol. Fructose 6-phosphate aldolase (EC 4.1.2), encoded by PND65_RS04210.
- D-Fructose 1,6-bisphosphate <=> Dihydroxyacetone phosphate + Glyceraldehyde 3-phosphate in the cytosol. Fructose-bisphosphate aldolase (EC 4.1.2.13), encoded by WP_044932193.1.
- Dihydroxyacetone phosphate <=> Glyceraldehyde 3-phosphate in the cytosol. Triose-phosphate isomerase (EC 5.3.1.1), encoded by tpiA or PND65_RS00105.
- D-Glucose 6-phosphate + H2O => D-Glucose + Phosphate in the cytosol. Glucose-6-phosphate phosphatase (EC 3.1.3.9), encoded by WP_015535133.1 or WP_015535583.1.
- ATP + D-Glucose => ADP + D-Glucose 6-phosphate + H+ in the cytosol. Hexokinase (D-glucose:ATP) (EC 2.7.1.2), encoded by WP_081459288.1.
- D-Glucose 6-phosphate <=> D-Fructose 6-phosphate in the cytosol. Glucose-6-phosphate isomerase (EC 5.3.1.9), encoded by WP_015535207.1.
- D-Fructose 6-phosphate + Diphosphate => D-Fructose 1,6-bisphosphate + H+ + Phosphate in the cytosol. Phosphofructokinase (ppi-dependent (EC 2.7.1.90), encoded by WP_015535442.1.
- Glycogen + Phosphate => D-Glucose 1-phosphate in the cytosol. Glycogen phosphorylase, encoded by WP_044933132.1.
- ATP + D-Glucose 1-phosphate + H+ => ADPglucose + Diphosphate in the cytosol. Glucose-1-phosphate adenylyltransferase (EC 2.7.7.27), encoded by WP_044932592.1 or WP_044932596.1.
- ADPglucose => ADP + Glycogen + H+ in the cytosol. Glycogen synthase (ADPGlc) (EC 2.4.1.21), no gene assigned.

Genes: WP_015535725.1, PND65_RS04210, WP_044932193.1, WP_015535133.1, WP_015535583.1, WP_044933132.1, WP_044932592.1, WP_044932596.1, WP_081459288.1, WP_044932457.1, WP_015535442.1, WP_015535207.1, PND65_RS00105, WP_015535765.1, WP_015536196.1, tpiA

Subsystem: Glycolysis / Gluconeogenesis